Organism: Homo sapiens
Category: Metabolic

## Reactions and transport
1. NADH + Dihydroxyacetone phosphate + Hydrogen Ion => NAD + Glycerol 3-phosphate; catalysed by Glycerol-3-phosphate dehydrogenase [NAD(+)], cytoplasmic (GPD1)
2. Isodocosanoyl-CoA + Glycerol 3-phosphate => Coenzyme A + LPA(i-22:0/0:0); catalysed by Glycerol-3-phosphate acyltransferase 1, mitochondrial (GPAM)
3. Isohexadecanoyl-CoA + LPA(i-22:0/0:0) => Coenzyme A + PA(i-22:0/i-16:0); catalysed by 1-acyl-sn-glycerol-3-phosphate acyltransferase alpha (AGPAT1)
4. PA(i-22:0/i-16:0) + Water => Phosphate + DG(i-22:0/i-16:0/0:0); catalysed by Phosphatidate phosphatase LPIN1 (LPIN1)
5. Heneicosanoyl-CoA + DG(i-22:0/i-16:0/0:0) => Coenzyme A + TG(i-22:0/i-16:0/21:0); catalysed by Diacylglycerol O-acyltransferase 1 (DGAT1)

## Linked pathways
Glycolysis via Dihydroxyacetone phosphate

## Proteins
Glycerol-3-phosphate acyltransferase 1, mitochondrial (GPAM, Q9HCL2); Glycerol-3-phosphate dehydrogenase [NAD(+)], cytoplasmic (GPD1, P21695); 1-acyl-sn-glycerol-3-phosphate acyltransferase alpha (AGPAT1, Q99943); Diacylglycerol O-acyltransferase 1 (DGAT1, O75907); Phosphatidate phosphatase LPIN1 (LPIN1, Q14693)

## Metabolites
Coenzyme A; DG(i-22:0/i-16:0/0:0); Dihydroxyacetone phosphate; Glycerol 3-phosphate; Heneicosanoyl-CoA; Hydrogen Ion; Isodocosanoyl-CoA; Isohexadecanoyl-CoA; LPA(i-22:0/0:0); NAD; NADH; PA(i-22:0/i-16:0); Phosphate; TG(i-22:0/i-16:0/21:0); Water

## Summary
A triglyceride (TG, triacylglycerol, TAG, or triacylglyceride) is an ester derived from glycerol and three fatty acids. Triglycerides are the main constituents of body fat in humans and other animals, as well as vegetable fat. They are also present in the blood to enable the bidirectional transference of adipose fat and blood glucose from the liver, and are a major component of human skin oils. (Wikipedia) De novo biosynthesis of triglycerides is also known as the phosphatidic acid pathway, and it is mainly associated with the liver and adipose tissue. All membrane-localized enzymes are coloured dark green in the image. First, dihydroxyacetone phosphate (or glycerone phosphate) from glycolysis is used by the cytosolic enzyme glycerol-3-phosphate dehydrogenase [NAD(+)] to synthesize sn-glycerol 3-phosphate. Second, the mitochondrial outer membrane enzyme glycerol-3-phosphate acyltransferase esterifies an acyl-group to the sn-1 position of sn-glycerol 3-phosphate to form 1-acyl-sn-glycerol 3-phosphate (lysophosphatidic acid or LPA). The next three steps are localized to the endoplasmic reticulum membrane. The enzyme 1-acyl-sn-glycerol-3-phosphate acyltransferase converts LPA into phosphatidic acid (1,2-diacyl-sn-glycerol 3-phosphate) by esterifying an acyl-group to the sn-2 position of the glycerol backbone. Next, magnesium-dependent phosphatidate phosphatase catalyzes the conversion of phosphatidic acid into diacylglycerol. Last, the enzyme diacylglycerol O-acyltransferase synthesizes triacylglycerol from diacylglycerol and a fatty acyl-CoA.

## References
PMID 18238778, PMID 21873652, PMID 16214399, PMID 8944226, PMID 24549054, PMID 7772607, PMID 14702039, PMID 17974005

Pathway: De Novo Triacylglycerol Biosynthesis TG(i-22:0/i-16:0/21:0) (SMP0042227, PW043131)